Tyrosine metabolism - Vibrio cholerae O1 El Tor FJ147
KEGG pathway vcf00350
Organism: Vibrio cholerae O1 El Tor FJ147 (Prokaryotes > Bacteria > other Gammaproteobacteria > Vibrio)
Derived from the reference map by orthology, which does not show that the pathway is active here.
Class: Metabolism > Amino acid metabolism

Tyrosine degradation, tyrosine => homogentisate (module M00044, complete in this genome)
(1) L-Tyrosine <=> 3-(4-Hydroxyphenyl)pyruvate. L-Tyrosine + 2-Oxoglutarate <=> 3-(4-Hydroxyphenyl)pyruvate + L-Glutamate (R00734, EC 2.6.1.1, 2.6.1.57, 2.6.1.9). Catalysed by aspartate aminotransferase: IR04_02125; histidinol-phosphate aminotransferase: IR04_10995; aromatic-amino-acid transaminase: IR04_11760.
(2) 3-(4-Hydroxyphenyl)pyruvate => Homogentisate. 3-(4-Hydroxyphenyl)pyruvate + Oxygen <=> Homogentisate + CO2 (R02521, EC 1.13.11.27). Catalysed by 4-hydroxyphenylpyruvate dioxygenase: IR04_12005.
(3) Homogentisate => 4-Maleylacetoacetate. Homogentisate + Oxygen <=> 4-Maleylacetoacetate (R02519, EC 1.13.11.5). Catalysed by homogentisate 1,2-dioxygenase: IR04_12010.
(4) 4-Maleylacetoacetate <=> 4-Fumarylacetoacetate (R03181, EC 5.2.1.2). Catalysed by maleylacetoacetate isomerase: IR04_12020.
(5) 4-Fumarylacetoacetate => Acetoacetate + Fumarate. Acetoacetate + Fumarate <=> 4-Fumarylacetoacetate + H2O (R01364, EC 3.7.1.2). Catalysed by fumarylacetoacetate (FAA) hydrolase: IR04_12015.

Further reactions
5-Carboxymethyl-2-hydroxymuconate <=> 5-Carboxy-2-oxohept-3-enedioate (R04379, EC 5.3.3.10). Catalysed by 5-carboxymethyl-2-hydroxymuconate isomerase: IR04_18400.
Succinate semialdehyde => Succinate. Succinate semialdehyde + NAD+ + H2O <=> Succinate + NADH + H+ (R00713, EC 1.2.1.16). Catalysed by succinate-semialdehyde dehydrogenase / glutarate-semialdehyde dehydrogenase: gabD (IR04_13920).
Succinate semialdehyde => Succinate. Succinate semialdehyde + NADP+ + H2O <=> Succinate + NADPH + H+ (R00714, EC 1.2.1.16, 1.2.1.79). Catalysed by succinate-semialdehyde dehydrogenase / glutarate-semialdehyde dehydrogenase: gabD.
3,4-Dihydroxyphenylethyleneglycol <=> 3,4-Dihydroxymandelaldehyde. 3,4-Dihydroxyphenylethyleneglycol + NAD+ <=> 3,4-Dihydroxymandelaldehyde + NADH + H+ (R04880, EC 1.1.1.1). Catalysed by acetaldehyde dehydrogenase / alcohol dehydrogenase: IR04_15305.

Modules complete in this genome
Tyrosine degradation, tyrosine => homogentisate (M00044)
